NAD biosynthesis from 2-amino-3-carboxymuconate semialdehyde in an organism or community that the file does not name
Subsystem of bin_155 (David-Lee86/min-com-choc), a genome-scale metabolic model of an organism or community that the file does not name. It holds 4 reactions and 4 genes.

1. rxn02989
   2-amino-3-carboxymuconate-6-semialdehyde → quinolinate + H2O + H+  (cytosol)

2. Nicotinate-nucleotide:pyrophosphate phosphoribosyltransferase
   5-phospho-α-D-ribose 1-diphosphate + quinolinate + 2 H+ → β-nicotinate D-ribonucleotide + diphosphate + CO2  (cytosol)
   Genes: bin_155_contig401_2112_2429_-

3. ATP:nicotinamide-nucleotide adenylyltransferase
   β-nicotinate D-ribonucleotide + ATP + H+ → nicotinate adenine dinucleotide + diphosphate  (cytosol)
   Genes: (bin_155_contig395_4764_5114_+) or (bin_155_contig395_3740_4261_+) or (bin_155_contig395_4586_4741_+)

4. Deamido-NAD+:L-glutamine amido-ligase (AMP-forming)
   ATP + nicotinate adenine dinucleotide + L-glutamine + H2O → H+ + L-glutamate + AMP + diphosphate + NAD+  (cytosol)